# Cardiolipin Biosynthesis CL(22:6(4Z,7Z,10Z,13Z,16Z,19Z)/20:3(11Z,14Z,17Z)/18:0/20:4(5Z,8Z,11Z,14Z)) (SMP0335056)

Organism: Mus musculus
Category: Metabolite Pathway / Metabolic

## Summary
Cardiolipin (CL) is an important component of the inner mitochondrial membrane where it constitutes about 20% of the total lipid composition. It is essential for the optimal function of numerous enzymes that are involved in mitochondrial energy metabolism (Wikipedia). Cardiolipin biosynthesis occurs mainly in the mitochondria, but there also exists an alternative synthesis route for CDP-diacylglycerol that takes place in the endoplasmic reticulum. This second route may supplement this pathway. All membrane-localized enzymes are coloured dark green in the image. First, dihydroxyacetone phosphate (or glycerone phosphate) from glycolysis is used by the cytosolic enzyme glycerol-3-phosphate dehydrogenase [NAD(+)] to synthesize sn-glycerol 3-phosphate. Second, the mitochondrial outer membrane enzyme glycerol-3-phosphate acyltransferase esterifies an acyl-group to the sn-1 position of sn-glycerol 3-phosphate to form 1-acyl-sn-glycerol 3-phosphate (lysophosphatidic acid or LPA). Third, the enzyme 1-acyl-sn-glycerol-3-phosphate acyltransferase converts LPA into phosphatidic acid (PA or 1,2-diacyl-sn-glycerol 3-phosphate) by esterifying an acyl-group to the sn-2 position of the glycerol backbone. PA is then transferred to the inner mitochondrial membrane to continue cardiolipin synthesis. Fourth, magnesium-dependent phosphatidate cytidylyltransferase catalyzes the conversion of PA into CDP-diacylglycerol. Fifth, CDP-diacylglycerol--glycerol-3-phosphate 3-phosphatidyltransferase synthesizes phosphatidylglycerophosphate (PGP). Sixth, phosphatidylglycerophosphatase and protein-tyrosine phosphatase dephosphorylates PGP to form phosphatidylglycerol (PG). Last, cardiolipin synthase catalyzes the synthesis of cardiolipin by transferring a phosphatidyl group from a second CDP-diacylglycerol to PG. It requires a divalent metal cation cofactor.

## Reactions among these elements
1. Dihydroxyacetone phosphate + NADH => Glycerol 3-phosphate + NAD; enzyme: Glycerol-3-phosphate dehydrogenase [NAD(+)], cytoplasmic (Gpd1)
2. Docosahexaenoyl-CoA + Glycerol 3-phosphate => Coenzyme A + LysoPA(22:6(4Z,7Z,10Z,13Z,16Z,19Z)/0:0); enzyme: Glycerol-3-phosphate acyltransferase (Gpam)

## Proteins
Glycerol-3-phosphate dehydrogenase [NAD(+)], cytoplasmic (Gpd1, P13707); Glycerol-3-phosphate dehydrogenase [NAD(+)], cytoplasmic (Gpd1, Q5DTS5); 1-Acyl-sn-glycerol-3-phosphate acyltransferase epsilon (Agpat5, Q9D1E8); 1-acyl-sn-glycerol-3-phosphate acyltransferase epsilon (Agpat5, Q8CGN6); Phosphatidate cytidylyltransferase 2 (Cds2, Q99L43); Phosphatidate cytidylyltransferase 2 (Cds2, Q6NSU1); CDP-diacylglycerol--glycerol-3-phosphate 3-phosphatidyltransferase, mitochondrial (Pgs1, Q8BHF7); CDP-diacylglycerol--glycerol-3-phosphate 3-phosphatidyltransferase, mitochondrial (Pgs1, Q8R4R7); Phosphatidylglycerophosphatase and protein-tyrosine phosphatase 1 (Ptpmt1, Q66GT5); Phosphatidylglycerophosphatase and protein-tyrosine phosphatase 1 (Ptpmt1, Q9D622); Glycerol-3-phosphate acyltransferase; Cardiolipin synthase

## Genes in the diagram
Gpam, Crls1

## Metabolites
CDP-DG(18:0/20:4(5Z,8Z,11Z,14Z)); Coenzyme A; Cytidine monophosphate; Cytidine triphosphate; Dihydroxyacetone phosphate; Docosahexaenoyl-CoA; Eicosatrienoyl-CoA; Glycerol 3-phosphate; Hydrogen Ion; LysoPA(22:6(4Z,7Z,10Z,13Z,16Z,19Z)/0:0); NAD; NADH; PG(16:0/16:0); Phosphate; Pyrophosphate; Water

## References
PMID 3027100, PMID 3755721, PMID 3015943, PMID 1721057, PMID 16682971, PMID 16141072